Tyrosine metabolism in Clostridium botulinum D str 1873
Subsystem of AGORA2 Clostridium botulinum D str 1873, a genome-scale metabolic model of Clostridium botulinum D str 1873, version 2.01. It holds 4 reactions and 4 genes.

reaction | equation | compartment | EC | gene rule | PMID
2IMZS: 2-iminoacetate synthase | S-Adenosyl-L-methionine + NADPH + L-tyrosine ⇌ 5-Deoxyadenosine + H+ + Iminoglycine + L-methionine + NADP+ + p-Cresol | cytosol | - | 592027.3.1733.peg | -
PACCOAL2r: phenylacetate-CoA ligase (hydroxyphenylacetate) | 4-hydroxyphenylacetate + ATP + CoA ⇌ AMP + 4-Hydroxyphenylacetyl-CoA + Diphosphate | cytosol | 6.2.1.- | - | -
IOR3: indolepyruvate ferredoxin oxidoreductase (hydroxyphenylpyvurate) | 3-(4-hydroxyphenyl)pyruvate + CoA + Oxidized ferredoxin + H+ ⇌ CO2 + Reduced ferredoxin + 4-Hydroxyphenylacetyl-CoA | cytosol | 1.2.7.8 | - | -
TYRTA: Tyrosine Transaminase | 2-Oxoglutarate + L-tyrosine ⇌ 3-(4-hydroxyphenyl)pyruvate + L-glutamate | cytosol | 2.6.1.1, 2.6.1.5, 2.6.1.57, 2.6.1.9 | 592027.3.1120_21.peg or 592027.3.1409_21.peg or 592027.3.1768_21.peg | -

Genes: 592027.3.1733.peg, 592027.3.1120_21.peg, 592027.3.1409_21.peg, 592027.3.1768_21.peg